One subsystem of AGORA2 Klebsiella pneumoniae UHKPC26, a genome-scale metabolic model of Klebsiella pneumoniae UHKPC26, version 2.01: 23 reactions and 22 genes.
Reactions are grouped by the subsystem they have in other AGORA2 strains.

reaction | equation | compartment | EC | gene rule | PMID
Carbamoyl-Phosphate Synthase (Glutamine-Hydrolysing) | 2 ATP + L-glutamine + H2O + Bicarbonate => 2 ADP + Carbamoyl phosphate + L-glutamate + 2 H+ + phosphate | cytoplasm | 6.3.5.5 | 1284816.3.3329_1.peg or 1284816.3.3330_4.peg | -
aspartate carbamoyltransferase | L-aspartate + Carbamoyl phosphate => N-Carbamoyl-L-aspartate + H+ + phosphate | cytoplasm | 2.1.3.2 | 1284816.3.1677_5.peg | -
Dihydroorotase | (S)-dihydroorotate + H2O <=> N-Carbamoyl-L-aspartate + H+ | cytoplasm | 3.5.2.3 | 1284816.3.4709_6.peg | -
CTP Synthase (Glutamine) | ATP + L-glutamine + H2O + UTP => ADP + CTP + L-glutamate + 2 H+ + phosphate | cytoplasm | 6.3.4.2 | 1284816.3.1359_19.peg or 1284816.3.4613_19.peg | -
dihydoorotic acid dehydrogenase (quinone8) | (S)-dihydroorotate + Ubiquinone-8 => Orotate + Ubiquinol-8 | cytoplasm | 1.3.5.2 | 1284816.3.388_7.peg | -
Orotidine-5-phosphate pyrophosphate phosphoribosyltransferase | Orotate + 5-Phospho-alpha-D-ribose 1-diphosphate => Orotidine 5-phosphate + Diphosphate | cytoplasm | 2.4.2.10 | 1284816.3.2581_13.peg | -
Orotidine-5-Phosphate Decarboxylase | H+ + Orotidine 5-phosphate => CO2 + UMP | cytoplasm | 4.1.1.23 | 1284816.3.2201_14.peg | -
dihydroorotic acid (menaquinone-8) | (S)-dihydroorotate + Menaquinone 8 => Menaquinol 8 + Orotate | cytoplasm | 1.3.5.2 | 1284816.3.388_7.peg | -
Uridine Kinase (ATP:Uridine) | ATP + Uridine => ADP + H+ + UMP | cytoplasm | 2.7.1.213, 2.7.1.48 | HK34_RS14600 or WP_002912442.1 or WP_004197968.1 or HK34_RS19710 | -
cytidine kinase (dCTP:Cytidine) | Cytidine + dCTP => CMP + dCDP + H+ | cytoplasm | 2.7.1.48 | HK34_RS14600 or WP_004197968.1 or HK34_RS19710 | -
cytidine kinase (dUTP:Cytidine) | Cytidine + dUTP => CMP + dUDP + H+ | cytoplasm | 2.7.1.48 | HK34_RS14600 or WP_004197968.1 or HK34_RS19710 | -
cytidine kinase (dATP:Cytidine) | Cytidine + dATP => CMP + dADP + H+ | cytoplasm | 2.7.1.48 | HK34_RS14600 or HK34_RS19710 or WP_004197968.1 | -
cytidine kinase (dGTP:Cytidine) | Cytidine + dGTP => CMP + dGDP + H+ | cytoplasm | 2.7.1.48 | HK34_RS14600 or WP_004197968.1 or HK34_RS19710 | -
cytidine kinase (dTTP:Cytidine) | Cytidine + dTTP => CMP + dTDP + H+ | cytoplasm | 2.7.1.48 | HK34_RS14600 or WP_004197968.1 or HK34_RS19710 | -
uridine kinase (GTP:Uridine) | GTP + Uridine => GDP + H+ + UMP | cytoplasm | 2.7.1.48 | HK34_RS14600 or WP_002912442.1 or WP_004197968.1 or HK34_RS19710 | -
uridine kinase (ITP:Uridine) | ITP(3-) + Uridine => H+ + IDP(3-) + UMP | cytoplasm | 2.7.1.48 | HK34_RS14600 or WP_002912442.1 or HK34_RS19710 or WP_004197968.1 | -
uridine kinase (UTP:Uridine) | Uridine + UTP => H+ + UDP + UMP | cytoplasm | 2.7.1.48 | HK34_RS14600 or HK34_RS19710 or WP_004197968.1 | -
uridine kinase (dCTP:Uridine) | dCTP + Uridine => dCDP + H+ + UMP | cytoplasm | 2.7.1.48 | HK34_RS14600 or WP_004197968.1 or HK34_RS19710 | -
uridine kinase (dUTP:Uridine) | dUTP + Uridine => dUDP + H+ + UMP | cytoplasm | 2.7.1.48 | HK34_RS14600 or HK34_RS19710 or WP_004197968.1 | -
uridine kinase (dATP:Uridine) | dATP + Uridine => dADP + H+ + UMP | cytoplasm | 2.7.1.48 | HK34_RS14600 or HK34_RS19710 or WP_004197968.1 | -
uridine kinase (dGTP:Uridine) | dGTP + Uridine => dGDP + H+ + UMP | cytoplasm | 2.7.1.48 | HK34_RS14600 or WP_004197968.1 or HK34_RS19710 | -
uridine kinase (dTTP:Uridine) | dTTP + Uridine => dTDP + H+ + UMP | cytoplasm | 2.7.1.48 | HK34_RS14600 or HK34_RS19710 or WP_004197968.1 | -
yUMP synthetase | alpha-D-Ribose 5-phosphate + uracil <=> H2O + Pseudouridine 5-phosphate | cytoplasm | 4.2.1.70 | (HK34_RS04195 and HK34_RS12570) or (HK34_RS03465 and HK34_RS06010 and HK34_RS15535 and (HK34_RS25425 or HK34_RS10085) and HK34_RS15090 and HK34_RS03200) | -

Genes: 1284816.3.1677_5.peg, 1284816.3.3329_1.peg, 1284816.3.3330_4.peg, 1284816.3.1359_19.peg, 1284816.3.4613_19.peg, 1284816.3.388_7.peg, 1284816.3.4709_6.peg, 1284816.3.2201_14.peg, 1284816.3.2581_13.peg, HK34_RS14600, WP_002912442.1, WP_004197968.1, HK34_RS19710, HK34_RS04195, HK34_RS12570, HK34_RS03465, HK34_RS06010, HK34_RS15535, HK34_RS25425, HK34_RS10085, HK34_RS15090, HK34_RS03200

Subsystem: Pyrimidine synthesis